One subsystem of CP070982 (sDiegoMart/coralme), a genome-scale metabolic model of an organism or community that the file does not name: 12 reactions and 14 genes.
The model file names no subsystems; reactions are grouped by the subsystem or pathway that their identifiers have in BiGG, VMH, KEGG or MetaCyc, so a group may be only a fragment of its pathway.

1. Agmatine deaminase, EC 3.5.3.12
   H2O + Agmatine → Ammonium + H+ + N-Carbamoylputrescine  (cytosol)
   Genes: G_PA14_03810 [JYG34_01200]

2. N-carbamoylputrescine amidohydrolase, EC 3.5.1.53
   2 H2O + 2 H+ + N-Carbamoylputrescine → Ammonium + Bicarbonate + Putrescine  (cytosol)
   Genes: G_PA14_48470 [JYG34_21905]

3. Cyanate aminohydrolase, EC 4.2.1.104
   3 H+ + Bicarbonate + Cyanate → Ammonium + 2 CO2  (cytosol)
   Genes: G_PA14_37965 [JYG34_17160]

4. Allantoinase, EC 3.5.2.5
   H2O + Allantoin → H+ + Allantoate  (cytosol)
   Genes: G_PA14_44830 [JYG34_08085]

5. Carbamate kinase, EC 2.7.2.2
   ATP + Ammonium + CO2 ⇌ ADP + 2 H+ + Carbamoyl phosphate  (cytosol)
   Genes: G_PA14_68350 [JYG34_21035]

6. Carboxylic acid dissociation, EC 4.2.1.1
   H2O + CO2 ⇌ Carbonic acid  (cytosol)
   Genes: G_PA14_01240 [JYG34_00295]

7. Ureidoglycolate hydrolase, EC 3.5.1.116, 3.5.3.19, 4.3.2.3
   H2O + 2 H+ + (-)-Ureidoglycolate → 2 Ammonium + CO2 + Glyoxylate  (cytosol)
   Genes: G_PA14_44860 [JYG34_08075]

8. Nitrate reductase (Ubiquinol-8), EC 1.7.99.4
   Ubiquinol-8 [cytosol] + Nitrate [periplasm] → H2O [periplasm] + Ubiquinone-8 [cytosol] + Nitrite [periplasm]
   Genes: G_PA14_49210 [PA14_49210] and G_PA14_49220 [PA14_49220] and G_PA14_49230 [PA14_49230] and G_PA14_49250 [PA14_49250] and G_PA14_49260 [PA14_49260] and G_PA14_49270 [PA14_49270]

9. Nitrate reductase (Ubiquinol-8), EC 1.7.99.4
   Ubiquinol-9 [cytosol] + Nitrate [periplasm] → H2O [periplasm] + Nitrite [periplasm] + Ubiquinone-9 [cytosol]
   Genes: G_PA14_49210 [PA14_49210] and G_PA14_49220 [PA14_49220] and G_PA14_49230 [PA14_49230] and G_PA14_49250 [PA14_49250] and G_PA14_49260 [PA14_49260] and G_PA14_49270 [PA14_49270]

10. Nitrite reductase (NO forming)
   2 H+ + Ferrocytochrome c + Nitrite → H2O + Ferricytochrome c + Nitric oxide  (cytosol)

11. Nitric oxide dioxygenase, EC 1.14.12.17
   2 O2 + NADH + 2 Nitric oxide → H+ + NAD+ + 2 Nitrate  (cytosol)
   Genes: G_PA14_29640 [JYG34_04445]

12. Nitric oxide dioxygenase, EC 1.14.12.17
   2 O2 + NADPH + 2 Nitric oxide → H+ + NADP+ + 2 Nitrate  (cytosol)
   Genes: G_PA14_29640 [JYG34_04445]

Genes: G_PA14_03810, G_PA14_44830, G_PA14_68350, G_PA14_48470, G_PA14_37965, G_PA14_01240, G_PA14_44860, G_PA14_49210, G_PA14_49220, G_PA14_49230, G_PA14_49250, G_PA14_49260, G_PA14_49270, G_PA14_29640

Subsystem: Nitrogen metabolism